# Metabolic pathways - Desulfovibrio mangrovi (part 3 of 6)
KEGG pathway psyf01100
Organism: Desulfovibrio mangrovi (Prokaryotes > Bacteria > Thermodesulfobacteriota > Desulfovibrio)
Genes are placed on KEGG's reference pathway by orthology. The organism may not use every step.
Only part of this genome's gene assignments is listed here.

[Reductive citrate cycle (Arnon-Buchanan cycle) (module M00173, partly present)]
Step 2: Pyruvate <=> Phosphoenolpyruvate. ATP + Pyruvate + H2O <=> AMP + Phosphoenolpyruvate + Orthophosphate (R00199, EC 2.7.9.2). Catalysed by pyruvate, water dikinase: N1030_04590, N1030_10650, N1030_10765.
Step 3: Phosphoenolpyruvate <=> Oxaloacetate. Reaction R00345.
  Alternative to steps 2-3: Pyruvate <=> Oxaloacetate. ATP + Pyruvate + HCO3- <=> ADP + Orthophosphate + Oxaloacetate (R00344, EC 6.4.1.1). Catalysed by pyruvate carboxylase: N1030_04585.
Step 4: Oxaloacetate <=> (S)-Malate. Reaction R00342.
Step 5: (S)-Malate <=> Fumarate. Reaction R01082 (N1030_12785, N1030_12790, fumC), as in step 9 of module M00009.
Step 6: Fumarate <=> Succinate. Reaction R02164 (N1030_12775, N1030_12780), as in step 8 of module M00009.
Step 7: Succinate <=> Succinyl-CoA. Reaction R00405 (sucD), as in step 7 of module M00009.
Step 8: Succinyl-CoA <=> 2-Oxoglutarate. Reaction R01197 (N1030_03535, N1030_05945, N1030_12280, N1030_03540, N1030_05940, N1030_12285, N1030_03530, N1030_12275, N1030_03545, N1030_12290), as in the alternative to steps 4-5 of module M00009.
Step 9: 2-Oxoglutarate <=> Isocitrate. Reaction R00267 (icd), as in step 3 of module M00010.
Step 10: Isocitrate <=> cis-Aconitate. Reaction R01900 (N1030_07860), as in step 2 of module M00010.
Step 11: cis-Aconitate <=> Citrate. Reaction R01325 (N1030_07860), as in step 2 of module M00010.
Step 12: Citrate <=> (3S)-Citryl-CoA. Reaction R01322.
Step 13: (3S)-Citryl-CoA <=> Oxaloacetate + Acetyl-CoA. Reaction R00354.

[Reductive pentose phosphate cycle (Calvin cycle) (module M00165, partly present)]
Step 1: CO2 + D-Ribulose 1,5-bisphosphate <=> 3-Phospho-D-glycerate. Reaction R00024.
Step 2: 3-Phospho-D-glycerate <=> 3-Phospho-D-glyceroyl phosphate. Reaction R01512 (N1030_08420), as in step 7 of module M00001.
Step 3: 3-Phospho-D-glyceroyl phosphate <=> D-Glyceraldehyde 3-phosphate. Reaction R01061 (gap, N1030_03350, N1030_07340), as in step 6 of module M00001.
Step 4: D-Glyceraldehyde 3-phosphate <=> Glycerone phosphate. Reaction R01015 (tpiA), as in step 5 of module M00001.
Step 5: D-Glyceraldehyde 3-phosphate + Glycerone phosphate <=> D-Fructose 1,6-bisphosphate. Reaction R01068 (fba, N1030_12070, N1030_15240, N1030_15290, N1030_15295), as in step 4 of module M00001.
Step 6: D-Fructose 1,6-bisphosphate <=> D-Fructose 6-phosphate. D-Fructose 1,6-bisphosphate + H2O <=> D-Fructose 6-phosphate + Orthophosphate (R00762, EC 3.1.3.11). Catalysed by fructose-1,6-bisphosphatase II: glpX (N1030_05985); fructose-1,6-bisphosphatase I: fbp (N1030_04650).
Step 7: D-Fructose 6-phosphate + D-Glyceraldehyde 3-phosphate <=> D-Erythrose 4-phosphate + D-Xylulose 5-phosphate. Reaction R01067 (tkt), as in step 8 of module M00004.
Step 8: D-Erythrose 4-phosphate + Glycerone phosphate <=> Sedoheptulose 1,7-bisphosphate. Sedoheptulose 1,7-bisphosphate <=> Glycerone phosphate + D-Erythrose 4-phosphate (R01829, EC 4.1.2.13). Catalysed by fructose-bisphosphate aldolase, class II: fba; fructose-bisphosphate aldolase, class I: N1030_12070, N1030_15240.
Step 9: From the product of step 7: D-Erythrose 4-phosphate + D-Fructose 6-phosphate <=> Sedoheptulose 7-phosphate + D-Glyceraldehyde 3-phosphate. Reaction R08575 (fsa), as in step 7 of module M00004.
Step 10: From the product of step 8: Sedoheptulose 1,7-bisphosphate <=> Sedoheptulose 7-phosphate. Reaction R01845.
Step 11: Sedoheptulose 7-phosphate + D-Glyceraldehyde 3-phosphate <=> D-Ribose 5-phosphate + D-Xylulose 5-phosphate. Reaction R01641 (tkt), as in step 6 of module M00004.
Step 12: D-Ribose 5-phosphate <=> D-Ribulose 5-phosphate. Reaction R01056 (rpiB), as in step 5 of module M00004.
Step 13: From the product of step 11: D-Xylulose 5-phosphate <=> D-Ribulose 5-phosphate. Reaction R01529 (rpe), as in step 4 of module M00004.
Step 14: D-Ribulose 5-phosphate <=> D-Ribulose 1,5-bisphosphate. Reaction R01523.

[Tetrahydrofolate biosynthesis, GTP => THF (module M00126, partly present)]
Step 1: GTP <=> Formamidopyrimidine nucleoside triphosphate. GTP + H2O <=> Formamidopyrimidine nucleoside triphosphate (R00428, EC 3.5.4.16). Catalysed by GTP cyclohydrolase IB: folE2 (N1030_09040).
Step 2: Formamidopyrimidine nucleoside triphosphate <=> 2,5-Diaminopyrimidine nucleoside triphosphate. Formamidopyrimidine nucleoside triphosphate + H2O <=> 2,5-Diaminopyrimidine nucleoside triphosphate + Formate (R05046, EC 3.5.4.16). Catalysed by GTP cyclohydrolase IB: folE2.
Step 3: 2,5-Diaminopyrimidine nucleoside triphosphate <=> 2,5-Diamino-6-(5'-triphosphoryl-3',4'-trihydroxy-2'-oxopentyl)-amino-4-oxopyrimidine (R05048, EC 3.5.4.16). Catalysed by GTP cyclohydrolase IB: folE2.
Step 4: 2,5-Diamino-6-(5'-triphosphoryl-3',4'-trihydroxy-2'-oxopentyl)-amino-4-oxopyrimidine <=> 7,8-Dihydroneopterin 3'-triphosphate. 7,8-Dihydroneopterin 3'-triphosphate + H2O <=> 2,5-Diamino-6-(5'-triphosphoryl-3',4'-trihydroxy-2'-oxopentyl)-amino-4-oxopyrimidine (R04639, EC 3.5.4.16). Catalysed by GTP cyclohydrolase IB: folE2.
Step 5: 7,8-Dihydroneopterin 3'-triphosphate <=> Dihydroneopterin phosphate. Reaction R04638.
Step 6: Dihydroneopterin phosphate <=> 7,8-Dihydroneopterin. Reaction R04621.
  Alternative to steps 5-6: 7,8-Dihydroneopterin 3'-triphosphate <=> 7,8-Dihydroneopterin. 7,8-Dihydroneopterin 3'-triphosphate + 3 H2O <=> 7,8-Dihydroneopterin + 3 Orthophosphate (R04620, EC 3.1.3.1). Catalysed by alkaline phosphatase: N1030_06190, N1030_10480.
Step 7: 7,8-Dihydroneopterin <=> 6-(Hydroxymethyl)-7,8-dihydropterin. Reaction R03504.
Step 8: 6-(Hydroxymethyl)-7,8-dihydropterin <=> 6-Hydroxymethyl-7,8-dihydropterin diphosphate. ATP + 6-(Hydroxymethyl)-7,8-dihydropterin <=> AMP + 6-Hydroxymethyl-7,8-dihydropterin diphosphate (R03503, EC 2.7.6.3). Catalysed by 2-amino-4-hydroxy-6-hydroxymethyldihydropteridine diphosphokinase: folK (N1030_04745).
Step 9: From the product of step 7: 6-(Hydroxymethyl)-7,8-dihydropterin <=> Dihydropteroate. 6-(Hydroxymethyl)-7,8-dihydropterin + 4-Aminobenzoate <=> Dihydropteroate + H2O (R03066, EC 2.5.1.15). Catalysed by dihydropteroate synthase: folP (N1030_06750).
Step 10: From the product of step 8: 6-Hydroxymethyl-7,8-dihydropterin diphosphate <=> Dihydropteroate. 6-Hydroxymethyl-7,8-dihydropterin diphosphate + 4-Aminobenzoate <=> Diphosphate + Dihydropteroate (R03067, EC 2.5.1.15). Catalysed by dihydropteroate synthase: folP.
Step 11: Dihydropteroate <=> Dihydrofolate. ATP + Dihydropteroate + L-Glutamate <=> ADP + Orthophosphate + Dihydrofolate (R02237, EC 6.3.2.12, 6.3.2.17). Catalysed by dihydrofolate synthase / folylpolyglutamate synthase: N1030_09080.
Step 12: Dihydrofolate <=> Tetrahydrofolate. Reaction R00936 or R00939.

[Histidine biosynthesis, PRPP => histidine (module M00026, partly present)]
Step 1: 5-Phospho-alpha-D-ribose 1-diphosphate <=> 1-(5-Phospho-D-ribosyl)-ATP. 1-(5-Phospho-D-ribosyl)-ATP + Diphosphate <=> ATP + 5-Phospho-alpha-D-ribose 1-diphosphate (R01071, EC 2.4.2.17). Catalysed by ATP phosphoribosyltransferase: hisG (N1030_12490).
Step 2: 1-(5-Phospho-D-ribosyl)-ATP <=> Phosphoribosyl-AMP. Reaction R04035.
Step 3: Phosphoribosyl-AMP <=> 5-(5-Phospho-D-ribosylaminoformimino)-1-(5-phosphoribosyl)-imidazole-4-carboxamide. Phosphoribosyl-AMP + H2O <=> 5-(5-Phospho-D-ribosylaminoformimino)-1-(5-phosphoribosyl)-imidazole-4-carboxamide (R04037, EC 3.5.4.19). Catalysed by phosphoribosyl-AMP cyclohydrolase: hisI (N1030_12495).
Step 4: 5-(5-Phospho-D-ribosylaminoformimino)-1-(5-phosphoribosyl)-imidazole-4-carboxamide <=> N-(5'-Phospho-D-1'-ribulosylformimino)-5-amino-1-(5''-phospho-D-ribosyl)-4-imidazolecarboxamide (R04640, EC 5.3.1.16). Catalysed by phosphoribosylformimino-5-aminoimidazole carboxamide ribotide isomerase: hisA (N1030_02750).
Step 5: N-(5'-Phospho-D-1'-ribulosylformimino)-5-amino-1-(5''-phospho-D-ribosyl)-4-imidazolecarboxamide <=> D-erythro-1-(Imidazol-4-yl)glycerol 3-phosphate. N-(5'-Phospho-D-1'-ribulosylformimino)-5-amino-1-(5''-phospho-D-ribosyl)-4-imidazolecarboxamide + L-Glutamine <=> D-erythro-1-(Imidazol-4-yl)glycerol 3-phosphate + 1-(5'-Phosphoribosyl)-5-amino-4-imidazolecarboxamide + L-Glutamate (R04558, EC 4.3.2.10). Catalysed by imidazole glycerol-phosphate synthase subunit HisF: hisF (N1030_12325); imidazole glycerol-phosphate synthase subunit HisH: hisH (N1030_12330).
Step 6: D-erythro-1-(Imidazol-4-yl)glycerol 3-phosphate <=> 3-(Imidazol-4-yl)-2-oxopropyl phosphate. D-erythro-1-(Imidazol-4-yl)glycerol 3-phosphate <=> 3-(Imidazol-4-yl)-2-oxopropyl phosphate + H2O (R03457, EC 4.2.1.19). Catalysed by imidazoleglycerol-phosphate dehydratase: hisB (N1030_02760).
Step 7: 3-(Imidazol-4-yl)-2-oxopropyl phosphate <=> L-Histidinol phosphate. L-Histidinol phosphate + 2-Oxoglutarate <=> 3-(Imidazol-4-yl)-2-oxopropyl phosphate + L-Glutamate (R03243, EC 2.6.1.9). Catalysed by histidinol-phosphate aminotransferase: hisC (N1030_00570).
Step 8: L-Histidinol phosphate <=> L-Histidinol. L-Histidinol phosphate + H2O <=> L-Histidinol + Orthophosphate (R03013, EC 3.1.3.15). Catalysed by histidinol-phosphatase (PHP family): N1030_06585.
Step 9: L-Histidinol <=> L-Histidinal. L-Histidinol + NAD+ <=> L-Histidinal + NADH + H+ (R03012, EC 1.1.1.23). Catalysed by histidinol dehydrogenase: hisD (N1030_09595).
Step 10: L-Histidinal <=> L-Histidine. L-Histidinal + H2O + NAD+ <=> L-Histidine + NADH + H+ (R01163, EC 1.1.1.23). Catalysed by histidinol dehydrogenase: hisD.

[KDO2-lipid A biosynthesis, Raetz pathway, LpxL-LpxM type (module M00060, partly present)]
Step 1: UDP-N-acetyl-alpha-D-glucosamine <=> UDP-3-O-(3-hydroxytetradecanoyl)-N-acetylglucosamine. (3R)-3-Hydroxytetradecanoyl-[acyl-carrier protein] + UDP-N-acetyl-alpha-D-glucosamine <=> Acyl-carrier protein + UDP-3-O-(3-hydroxytetradecanoyl)-N-acetylglucosamine (R04567, EC 2.3.1.129). Catalysed by UDP-N-acetylglucosamine acyltransferase: lpxA (N1030_07925).
Step 2: UDP-3-O-(3-hydroxytetradecanoyl)-N-acetylglucosamine <=> UDP-3-O-(3-hydroxytetradecanoyl)-D-glucosamine. UDP-3-O-(3-hydroxytetradecanoyl)-N-acetylglucosamine + H2O <=> UDP-3-O-(3-hydroxytetradecanoyl)-D-glucosamine + Acetate (R04587, EC 3.5.1.108). Catalysed by UDP-3-O-[3-hydroxymyristoyl] N-acetylglucosamine deacetylase: lpxC (N1030_16195).
Step 3: UDP-3-O-(3-hydroxytetradecanoyl)-D-glucosamine <=> UDP-2,3-bis(3-hydroxytetradecanoyl)glucosamine. UDP-3-O-(3-hydroxytetradecanoyl)-D-glucosamine + (3R)-3-Hydroxytetradecanoyl-[acyl-carrier protein] <=> UDP-2,3-bis(3-hydroxytetradecanoyl)glucosamine + Acyl-carrier protein (R04550, EC 2.3.1.191). Catalysed by UDP-3-O-[3-hydroxymyristoyl] glucosamine N-acyltransferase: lpxD (N1030_07935).
Step 4: UDP-2,3-bis(3-hydroxytetradecanoyl)glucosamine <=> Lipid X. UDP-2,3-bis(3-hydroxytetradecanoyl)glucosamine + H2O <=> UMP + Lipid X (R04549, EC 3.6.1.54). Catalysed by UDP-2,3-diacylglucosamine hydrolase: lpxI (N1030_07920).
Step 5: UDP-2,3-bis(3-hydroxytetradecanoyl)glucosamine + Lipid X <=> Lipid A disaccharide. UDP-2,3-bis(3-hydroxytetradecanoyl)glucosamine + Lipid X <=> UDP + Lipid A disaccharide (R04606, EC 2.4.1.182). Catalysed by lipid-A-disaccharide synthase: lpxB (N1030_06305).
Step 6: Lipid A disaccharide <=> 2,3,2'3'-Tetrakis(3-hydroxytetradecanoyl)-D-glucosaminyl-1,6-beta-D-glucosamine 1,4'-bisphosphate. ATP + Lipid A disaccharide <=> ADP + 2,3,2'3'-Tetrakis(3-hydroxytetradecanoyl)-D-glucosaminyl-1,6-beta-D-glucosamine 1,4'-bisphosphate (R04657, EC 2.7.1.130). Catalysed by tetraacyldisaccharide 4'-kinase: lpxK (N1030_07820).
Step 7: 2,3,2'3'-Tetrakis(3-hydroxytetradecanoyl)-D-glucosaminyl-1,6-beta-D-glucosamine 1,4'-bisphosphate <=> 3-Deoxy-D-manno-octulosonyl-lipid IV(A). 2,3,2'3'-Tetrakis(3-hydroxytetradecanoyl)-D-glucosaminyl-1,6-beta-D-glucosamine 1,4'-bisphosphate + CMP-3-deoxy-D-manno-octulosonate <=> 3-Deoxy-D-manno-octulosonyl-lipid IV(A) + CMP (R04658, EC 2.4.99.12). Catalysed by 3-deoxy-D-manno-octulosonic-acid transferase: N1030_11590.
Step 8: 3-Deoxy-D-manno-octulosonyl-lipid IV(A) <=> KDO2-lipid IVA. 3-Deoxy-D-manno-octulosonyl-lipid IV(A) + CMP-3-deoxy-D-manno-octulosonate <=> KDO2-lipid IVA + CMP (R05074, EC 2.4.99.13). Catalysed by 3-deoxy-D-manno-octulosonic-acid transferase: N1030_11590.
Step 9: KDO2-lipid IVA <=> Lauroyl-KDO2-lipid IV(A). Dodecanoyl-[acyl-carrier protein] + KDO2-lipid IVA <=> Lauroyl-KDO2-lipid IV(A) + Acyl-carrier protein (R05146, EC 2.3.1.241). Catalysed by Kdo2-lipid IVA lauroyltransferase/acyltransferase: N1030_04720.
Step 10: Lauroyl-KDO2-lipid IV(A) <=> KDO2-lipid A. Reaction R05075.

[Lysine biosynthesis, succinyl-DAP pathway, aspartate => lysine (module M00016, partly present)]
Step 1: L-Aspartate <=> 4-Phospho-L-aspartate. Reaction R00480 (N1030_05215), as in step 1 of module M00527.
Step 2: 4-Phospho-L-aspartate <=> L-Aspartate 4-semialdehyde. Reaction R02291 (N1030_15660), as in step 2 of module M00527.
Step 3: L-Aspartate 4-semialdehyde <=> (2S,4S)-4-Hydroxy-2,3,4,5-tetrahydrodipicolinate. Reaction R10147 (dapA), as in step 3 of module M00527.
Step 4: (2S,4S)-4-Hydroxy-2,3,4,5-tetrahydrodipicolinate <=> 2,3,4,5-Tetrahydrodipicolinate. Reaction R04198 (dapB), as in step 4 of module M00527. Alternatively: Reaction R04199 (dapB), as in step 4 of module M00527.
Step 5: 2,3,4,5-Tetrahydrodipicolinate <=> N-Succinyl-2-L-amino-6-oxoheptanedioate. Reaction R04365.
Step 6: N-Succinyl-2-L-amino-6-oxoheptanedioate <=> N-Succinyl-LL-2,6-diaminoheptanedioate. N-Succinyl-LL-2,6-diaminoheptanedioate + 2-Oxoglutarate <=> N-Succinyl-2-L-amino-6-oxoheptanedioate + L-Glutamate (R04475, EC 2.6.1.17). Catalysed by acetylornithine/N-succinyldiaminopimelate aminotransferase: N1030_00335.
Step 7: N-Succinyl-LL-2,6-diaminoheptanedioate <=> LL-2,6-Diaminoheptanedioate. N-Succinyl-LL-2,6-diaminoheptanedioate + H2O <=> Succinate + LL-2,6-Diaminoheptanedioate (R02734, EC 3.5.1.18). Catalysed by succinyl-diaminopimelate desuccinylase: N1030_04310.
Step 8: LL-2,6-Diaminoheptanedioate <=> meso-2,6-Diaminoheptanedioate. Reaction R02735 (dapF), as in step 6 of module M00527.
Step 9: meso-2,6-Diaminoheptanedioate <=> L-Lysine. Reaction R00451 (lysA), as in step 7 of module M00527.

[Cobalamin biosynthesis, cobyrinate a,c-diamide => cobalamin (module M00122, partly present)]
Step 1: Cob(II)yrinate a,c diamide <=> Adenosyl cobyrinate a,c diamide. 2 ATP + 2 Cob(II)yrinate a,c diamide + [Reduced NADPH---hemoprotein reductase] <=> 2 Triphosphate + 2 Adenosyl cobyrinate a,c diamide + [Oxidized NADPH---hemoprotein reductase] (R12184, EC 2.5.1.17). Catalysed by cob(I)alamin adenosyltransferase: N1030_03965.
Step 2: Adenosyl cobyrinate a,c diamide <=> Adenosyl cobyrinate hexaamide. Adenosyl cobyrinate a,c diamide + 4 L-Glutamine + 4 ATP + 4 H2O <=> Adenosyl cobyrinate hexaamide + 4 L-Glutamate + 4 Orthophosphate + 4 ADP (R05225, EC 6.3.5.10). Catalysed by adenosylcobyric acid synthase: N1030_09510.
Step 3: Adenosyl cobyrinate hexaamide <=> Adenosyl cobinamide. ATP + Adenosyl cobyrinate hexaamide + (R)-1-Aminopropan-2-ol <=> ADP + Orthophosphate + Adenosyl cobinamide (R07302, EC 6.3.1.10). Catalysed by adenosylcobinamide-phosphate synthase: cbiB (N1030_06695).
Step 4: Adenosyl cobinamide <=> Adenosyl cobinamide phosphate. Adenosyl cobinamide + ATP <=> Adenosyl cobinamide phosphate + ADP (R05221, EC 2.7.1.156). Catalysed by adenosylcobinamide kinase / adenosylcobinamide-phosphate guanylyltransferase: N1030_15265. Alternatively: Adenosyl cobinamide + GTP <=> Adenosyl cobinamide phosphate + GDP (R06558, EC 2.7.1.156). Catalysed by adenosylcobinamide kinase / adenosylcobinamide-phosphate guanylyltransferase: N1030_15265.
  Alternative to steps 3-4: Adenosyl cobyrinate hexaamide <=> Adenosyl cobinamide phosphate. Adenosyl cobyrinate hexaamide + D-1-Aminopropan-2-ol O-phosphate + ATP <=> Adenosyl cobinamide phosphate + ADP + Orthophosphate (R06529, EC 6.3.1.10). Catalysed by adenosylcobinamide-phosphate synthase: cbiB.
Step 5: Adenosyl cobinamide phosphate <=> Adenosine-GDP-cobinamide. Adenosyl cobinamide phosphate + GTP <=> Adenosine-GDP-cobinamide + Diphosphate (R05222, EC 2.7.7.62). Catalysed by adenosylcobinamide kinase / adenosylcobinamide-phosphate guanylyltransferase: N1030_15265.
Step 6: New starting compound: Dimethylbenzimidazole <=> N1-(5-Phospho-alpha-D-ribosyl)-5,6-dimethylbenzimidazole. Nicotinate D-ribonucleotide + Dimethylbenzimidazole <=> Nicotinate + N1-(5-Phospho-alpha-D-ribosyl)-5,6-dimethylbenzimidazole + H+ (R04148, EC 2.4.2.21). Catalysed by nicotinate-nucleotide--dimethylbenzimidazole phosphoribosyltransferase: cobT (N1030_12080).
Step 7: N1-(5-Phospho-alpha-D-ribosyl)-5,6-dimethylbenzimidazole <=> alpha-Ribazole. Reaction R04594.
Step 8: Adenosine-GDP-cobinamide + alpha-Ribazole <=> Cobamide coenzyme. Cobamide coenzyme + GMP <=> Adenosine-GDP-cobinamide + alpha-Ribazole (R05223, EC 2.7.8.26). Catalysed by adenosylcobinamide-GDP ribazoletransferase: N1030_08805.

[Riboflavin biosynthesis, plants and bacteria, GTP => riboflavin/FMN/FAD (module M00125, partly present)]
Step 1: GTP <=> 2,5-Diamino-6-(5-phospho-D-ribosylamino)pyrimidin-4(3H)-one. GTP + 4 H2O <=> Formate + 2,5-Diamino-6-(5-phospho-D-ribosylamino)pyrimidin-4(3H)-one + 2 Orthophosphate (R00425, EC 3.5.4.25). Catalysed by 3,4-dihydroxy 2-butanone 4-phosphate synthase / GTP cyclohydrolase II: N1030_01935.
Step 2: 2,5-Diamino-6-(5-phospho-D-ribosylamino)pyrimidin-4(3H)-one <=> 5-Amino-6-(5'-phosphoribosylamino)uracil. 2,5-Diamino-6-(5-phospho-D-ribosylamino)pyrimidin-4(3H)-one + H2O <=> 5-Amino-6-(5'-phosphoribosylamino)uracil + Ammonia (R03459, EC 3.5.4.26). Catalysed by diaminohydroxyphosphoribosylaminopyrimidine deaminase / 5-amino-6-(5-phosphoribosylamino)uracil reductase: ribD (N1030_01945).
Step 3: 5-Amino-6-(5'-phosphoribosylamino)uracil <=> 5-Amino-6-(5'-phospho-D-ribitylamino)uracil. 5-Amino-6-(5'-phospho-D-ribitylamino)uracil + NADP+ <=> 5-Amino-6-(5'-phosphoribosylamino)uracil + NADPH + H+ (R03458, EC 1.1.1.193). Catalysed by diaminohydroxyphosphoribosylaminopyrimidine deaminase / 5-amino-6-(5-phosphoribosylamino)uracil reductase: ribD.
Step 4: 5-Amino-6-(5'-phospho-D-ribitylamino)uracil <=> 5-Amino-6-(1-D-ribitylamino)uracil. Reaction R07280.
Step 5: New starting compound: D-Ribulose 5-phosphate <=> L-3,4-Dihydroxybutan-2-one 4-phosphate. D-Ribulose 5-phosphate <=> L-3,4-Dihydroxybutan-2-one 4-phosphate + Formate (R07281, EC 4.1.99.12). Catalysed by 3,4-dihydroxy 2-butanone 4-phosphate synthase: ribB (N1030_05225); 3,4-dihydroxy 2-butanone 4-phosphate synthase / GTP cyclohydrolase II: N1030_01935.
Step 6: 5-Amino-6-(1-D-ribitylamino)uracil + L-3,4-Dihydroxybutan-2-one 4-phosphate <=> 6,7-Dimethyl-8-(D-ribityl)lumazine. 5-Amino-6-(1-D-ribitylamino)uracil + L-3,4-Dihydroxybutan-2-one 4-phosphate <=> 6,7-Dimethyl-8-(D-ribityl)lumazine + 2 H2O + Orthophosphate (R04457, EC 2.5.1.78). Catalysed by 6,7-dimethyl-8-ribityllumazine synthase: ribE (N1030_01930).
Step 7: 6,7-Dimethyl-8-(D-ribityl)lumazine <=> Riboflavin. 2 6,7-Dimethyl-8-(D-ribityl)lumazine <=> Riboflavin + 5-Amino-6-(1-D-ribitylamino)uracil (R00066, EC 2.5.1.9). Catalysed by riboflavin synthase: N1030_01940.
Step 8: Riboflavin <=> FMN. ATP + Riboflavin <=> ADP + FMN (R00549, EC 2.7.1.26). Catalysed by riboflavin kinase / FMN adenylyltransferase: N1030_15115.
Step 9: FMN <=> FAD. ATP + FMN <=> Diphosphate + FAD (R00161, EC 2.7.7.2). Catalysed by riboflavin kinase / FMN adenylyltransferase: N1030_15115.

[Deoxyribonucleotide biosynthesis, ADP/GDP/CDP/UDP => dATP/dGTP/dCTP/dUTP (module M00053, partly present)]
Step 1: ADP <=> dADP. dADP + Thioredoxin disulfide + H2O <=> Thioredoxin + ADP (R02017, EC 1.17.4.1). Catalysed by ribonucleoside-diphosphate reductase alpha chain: N1030_13320.
Step 2: dADP <=> dATP. ATP + dADP <=> ADP + dATP (R01137, EC 2.7.4.6). Catalysed by nucleoside-diphosphate kinase: ndk.
Step 3: New starting compound: GDP <=> dGDP. dGDP + Thioredoxin disulfide + H2O <=> GDP + Thioredoxin (R02019, EC 1.17.4.1). Catalysed by ribonucleoside-diphosphate reductase alpha chain: N1030_13320.
Step 4: dGDP <=> dGTP. ATP + dGDP <=> ADP + dGTP (R01857, EC 2.7.4.6). Catalysed by nucleoside-diphosphate kinase: ndk.
Step 5: New starting compound: CDP <=> dCDP. dCDP + Thioredoxin disulfide + H2O <=> Thioredoxin + CDP (R02024, EC 1.17.4.1). Catalysed by ribonucleoside-diphosphate reductase alpha chain: N1030_13320.
Step 6: dCDP <=> dCTP. ATP + dCDP <=> ADP + dCTP (R02326, EC 2.7.4.6). Catalysed by nucleoside-diphosphate kinase: ndk.
Step 7: New starting compound: UDP <=> dUDP. dUDP + Thioredoxin disulfide + H2O <=> Thioredoxin + UDP (R02018, EC 1.17.4.1). Catalysed by ribonucleoside-diphosphate reductase alpha chain: N1030_13320.
Step 8: dUDP <=> dUTP. ATP + dUDP <=> ADP + dUTP (R02331, EC 2.7.4.6). Catalysed by nucleoside-diphosphate kinase: ndk.

[Pimeloyl-ACP biosynthesis, BioC-BioH pathway, malonyl-ACP => pimeloyl-ACP (module M00572, partly present)]
Step 1: Malonyl-[acyl-carrier protein] <=> Malonyl-[acp] methyl ester. Reaction R09543.
Step 2: Malonyl-[acp] methyl ester <=> 3-Ketoglutaryl-[acp] methyl ester. Malonyl-[acp] methyl ester + Malonyl-[acyl-carrier protein] <=> 3-Ketoglutaryl-[acp] methyl ester + CO2 + Acyl-carrier protein (R10115, EC 2.3.1.179). Catalysed by 3-oxoacyl-[acyl-carrier-protein] synthase II: fabF, N1030_14090.
Step 3: 3-Ketoglutaryl-[acp] methyl ester <=> 3-Hydroxyglutaryl-[acp] methyl ester. 3-Ketoglutaryl-[acp] methyl ester + NADPH + H+ <=> 3-Hydroxyglutaryl-[acp] methyl ester + NADP+ (R10116, EC 1.1.1.100). Catalysed by 3-oxoacyl-[acyl-carrier protein] reductase: fabG.
Step 4: 3-Hydroxyglutaryl-[acp] methyl ester <=> Enoylglutaryl-[acp] methyl ester. 3-Hydroxyglutaryl-[acp] methyl ester <=> Enoylglutaryl-[acp] methyl ester + H2O (R10117, EC 4.2.1.59). Catalysed by 3-hydroxyacyl-[acyl-carrier-protein] dehydratase: fabZ.
Step 5: Enoylglutaryl-[acp] methyl ester <=> Glutaryl-[acp] methyl ester. Enoylglutaryl-[acp] methyl ester + NADPH + H+ <=> Glutaryl-[acp] methyl ester + NADP+ (R10118, EC 1.3.1.10). Catalysed by enoyl-[acyl-carrier protein] reductase I: N1030_09605.
Step 6: Glutaryl-[acp] methyl ester <=> 3-Ketopimeloyl-[acp] methyl ester. Glutaryl-[acp] methyl ester + Malonyl-[acyl-carrier protein] <=> 3-Ketopimeloyl-[acp] methyl ester + CO2 + Acyl-carrier protein (R10119, EC 2.3.1.179). Catalysed by 3-oxoacyl-[acyl-carrier-protein] synthase II: fabF, N1030_14090.
Step 7: 3-Ketopimeloyl-[acp] methyl ester <=> 3-Hydroxypimeloyl-[acp] methyl ester. 3-Ketopimeloyl-[acp] methyl ester + NADPH + H+ <=> 3-Hydroxypimeloyl-[acp] methyl ester + NADP+ (R10120, EC 1.1.1.100). Catalysed by 3-oxoacyl-[acyl-carrier protein] reductase: fabG.
Step 8: 3-Hydroxypimeloyl-[acp] methyl ester <=> Enoylpimeloyl-[acp] methyl ester. 3-Hydroxypimeloyl-[acp] methyl ester <=> Enoylpimeloyl-[acp] methyl ester + H2O (R10121, EC 4.2.1.59). Catalysed by 3-hydroxyacyl-[acyl-carrier-protein] dehydratase: fabZ.
Step 9: Enoylpimeloyl-[acp] methyl ester <=> Pimeloyl-[acyl-carrier protein] methyl ester. Enoylpimeloyl-[acp] methyl ester + NADPH + H+ <=> Pimeloyl-[acyl-carrier protein] methyl ester + NADP+ (R10122, EC 1.3.1.10). Catalysed by enoyl-[acyl-carrier protein] reductase I: N1030_09605.
Step 10: Pimeloyl-[acyl-carrier protein] methyl ester <=> Pimeloyl-[acyl-carrier protein]. Reaction R09725.

[Thiamine biosynthesis, prokaryotes, AIR (+ DXP/tyrosine) => TMP/TPP (module M00127, partly present)]
Step 1: Sulfur-carrier protein <=> Adenylyl-[sulfur-carrier protein]. Sulfur-carrier protein + ATP <=> Adenylyl-[sulfur-carrier protein] + Diphosphate (R07459, EC 2.7.7.73). Catalysed by sulfur carrier protein ThiS adenylyltransferase: thiF (N1030_02265), N1030_02910.
Step 2: Adenylyl-[sulfur-carrier protein] <=> Thiocarboxy-[sulfur-carrier protein]. Reaction R07461.
Step 3: New starting compound: L-Tyrosine <=> Iminoglycine. L-Tyrosine + S-Adenosyl-L-methionine + Reduced acceptor <=> Iminoglycine + 4-Cresol + 5'-Deoxyadenosine + L-Methionine + Acceptor (R10246, EC 4.1.99.19). Catalysed by 2-iminoacetate synthase: thiH (N1030_02260), hydG (N1030_08265), hydG (N1030_15400).
Step 4: 1-Deoxy-D-xylulose 5-phosphate + Iminoglycine + Thiocarboxy-[sulfur-carrier protein] <=> 2-[(2R,5Z)-2-Carboxy-4-methylthiazol-5(2H)-ylidene]ethyl phosphate. 1-Deoxy-D-xylulose 5-phosphate + Iminoglycine + Thiocarboxy-[sulfur-carrier protein] <=> 2-[(2R,5Z)-2-Carboxy-4-methylthiazol-5(2H)-ylidene]ethyl phosphate + Sulfur-carrier protein + 2 H2O (R10247, EC 2.8.1.10). Catalysed by thiazole synthase: N1030_02255.
Step 5: 2-[(2R,5Z)-2-Carboxy-4-methylthiazol-5(2H)-ylidene]ethyl phosphate <=> 2-(2-Carboxy-4-methylthiazol-5-yl)ethyl phosphate. Reaction R09977.
Step 6: New starting compound: Aminoimidazole ribotide <=> 4-Amino-2-methyl-5-(phosphooxymethyl)pyrimidine. Aminoimidazole ribotide + S-Adenosyl-L-methionine <=> 4-Amino-2-methyl-5-(phosphooxymethyl)pyrimidine + 5'-Deoxyadenosine + L-Methionine + Formate + CO (R03472, EC 4.1.99.17). Catalysed by phosphomethylpyrimidine synthase: thiC (N1030_06235).
Step 7: 4-Amino-2-methyl-5-(phosphooxymethyl)pyrimidine <=> 4-Amino-5-hydroxymethyl-2-methylpyrimidine diphosphate. Reaction R04509 (thiD), as in step 3 of module M00899.
Step 8: 4-Amino-5-hydroxymethyl-2-methylpyrimidine diphosphate + 2-(2-Carboxy-4-methylthiazol-5-yl)ethyl phosphate <=> Thiamin monophosphate. 4-Amino-5-hydroxymethyl-2-methylpyrimidine diphosphate + 2-(2-Carboxy-4-methylthiazol-5-yl)ethyl phosphate <=> Thiamin monophosphate + Diphosphate + CO2 (R10712, EC 2.5.1.3). Catalysed by thiamine-phosphate pyrophosphorylase: thiE.
Step 9: Thiamin monophosphate <=> Thiamin diphosphate. ATP + Thiamin monophosphate <=> ADP + Thiamin diphosphate (R00617, EC 2.7.4.16). Catalysed by thiamine-monophosphate kinase: thiL (N1030_12505).

[Methionine biosynthesis, aspartate => homoserine => methionine (module M00017, partly present)]
Step 1: L-Aspartate <=> 4-Phospho-L-aspartate. Reaction R00480 (N1030_05215), as in step 1 of module M00527.
Step 2: 4-Phospho-L-aspartate <=> L-Aspartate 4-semialdehyde. Reaction R02291 (N1030_15660), as in step 2 of module M00527.
Step 3: L-Aspartate 4-semialdehyde <=> L-Homoserine. L-Homoserine + NAD+ <=> L-Aspartate 4-semialdehyde + NADH + H+ (R01773, EC 1.1.1.3). Catalysed by homoserine dehydrogenase: N1030_07760. Alternatively: L-Homoserine + NADP+ <=> L-Aspartate 4-semialdehyde + NADPH + H+ (R01775, EC 1.1.1.3). Catalysed by homoserine dehydrogenase: N1030_07760.
Step 4: L-Homoserine <=> O-Succinyl-L-homoserine. Succinyl-CoA + L-Homoserine <=> CoA + O-Succinyl-L-homoserine (R01777, EC 2.3.1.46). Catalysed by homoserine O-acetyltransferase/O-succinyltransferase: N1030_16780.
Step 5: O-Succinyl-L-homoserine <=> L-Cystathionine. Reaction R03260.
Step 6: From the product of step 3: L-Homoserine <=> O-Phospho-L-homoserine. Reaction R01771.
Step 7: O-Phospho-L-homoserine <=> L-Cystathionine. Reaction R13363.
Step 8: L-Cystathionine <=> L-Homocysteine. L-Cystathionine + H2O <=> L-Homocysteine + Ammonia + Pyruvate (R01286, EC 4.4.1.13). Catalysed by cysteine-S-conjugate beta-lyase: N1030_13045.
Step 9: L-Homocysteine <=> L-Methionine. 5-Methyltetrahydrofolate + L-Homocysteine <=> Tetrahydrofolate + L-Methionine (R00946, EC 2.1.1.13). Catalysed by 5-methyltetrahydrofolate--homocysteine methyltransferase: N1030_05745.

[Siroheme biosynthesis, glutamyl-tRNA => siroheme (module M00846, partly present)]
Step 1: L-Glutamyl-tRNA(Glu) <=> (S)-4-Amino-5-oxopentanoate. L-Glutamyl-tRNA(Glu) + NADPH + H+ <=> (S)-4-Amino-5-oxopentanoate + tRNA(Glu) + NADP+ (R04109, EC 1.2.1.70). Catalysed by glutamyl-tRNA reductase: hemA (N1030_05075).
Step 2: (S)-4-Amino-5-oxopentanoate <=> 5-Aminolevulinate. 5-Aminolevulinate <=> (S)-4-Amino-5-oxopentanoate (R02272, EC 5.4.3.8). Catalysed by glutamate-1-semialdehyde 2,1-aminomutase: hemL (N1030_11370).
Step 3: 5-Aminolevulinate <=> Porphobilinogen. 2 5-Aminolevulinate <=> Porphobilinogen + 2 H2O (R00036, EC 4.2.1.24). Catalysed by porphobilinogen synthase: hemB (N1030_08170).
Step 4: Porphobilinogen <=> Hydroxymethylbilane. 4 Porphobilinogen + H2O <=> Hydroxymethylbilane + 4 Ammonia (R00084, EC 2.5.1.61). Catalysed by hydroxymethylbilane synthase: hemC (N1030_16995).
Step 5: Hydroxymethylbilane <=> Uroporphyrinogen III. Hydroxymethylbilane <=> Uroporphyrinogen III + H2O (R03165, EC 4.2.1.75). Catalysed by uroporphyrinogen III methyltransferase / synthase: cobA.
Step 6: Uroporphyrinogen III <=> Precorrin 2. Reaction R03194 (cobA), as in step 1 of module M00924.
Step 7: Precorrin 2 <=> Sirohydrochlorin. Reaction R03947 (N1030_05065), as in step 2 of module M00924.
Step 8: Sirohydrochlorin <=> Siroheme. Reaction R02864.

[Cobalamin biosynthesis, aerobic, uroporphyrinogen III => precorrin 2 => cobyrinate a,c-diamide (module M00925, partly present)]
Step 1: Uroporphyrinogen III <=> Precorrin 2. Reaction R03194 (cobA), as in step 1 of module M00924.
Step 2: Precorrin 2 <=> Precorrin 3A. S-Adenosyl-L-methionine + Precorrin 2 <=> S-Adenosyl-L-homocysteine + Precorrin 3A + H+ (R03948, EC 2.1.1.130). Catalysed by precorrin-2/cobalt-factor-2 C20-methyltransferase: cobI.
Step 3: Precorrin 3A <=> Precorrin 3B. Reaction R05217.
Step 4: Precorrin 3B <=> Precorrin 4. S-Adenosyl-L-methionine + Precorrin 3B <=> S-Adenosyl-L-homocysteine + Precorrin 4 (R05180, EC 2.1.1.131). Catalysed by precorrin-3B C17-methyltransferase / cobalt-factor III methyltransferase: cobJ.
Step 5: Precorrin 4 <=> Precorrin 5. S-Adenosyl-L-methionine + Precorrin 4 <=> S-Adenosyl-L-homocysteine + Precorrin 5 (R05181, EC 2.1.1.133). Catalysed by precorrin-4/cobalt-precorrin-4 C11-methyltransferase: cobM.
Step 6: Precorrin 5 <=> Precorrin 6X. Reaction R05219.
Step 7: Precorrin 6X <=> Precorrin 6Y. Reaction R05150.
Step 8: Precorrin 6Y <=> Precorrin 8X. 2 S-Adenosyl-L-methionine + Precorrin 6Y <=> 2 S-Adenosyl-L-homocysteine + Precorrin 8X + CO2 (R05149, EC 2.1.1.132). Catalysed by precorrin-6B C5,15-methyltransferase / cobalt-precorrin-6B C5,C15-methyltransferase: cbiE.
Step 9: Precorrin 8X <=> Hydrogenobyrinate (R05177, EC 5.4.99.61). Catalysed by precorrin-8X/cobalt-precorrin-8 methylmutase: N1030_14695.
